# Cardiolipin Biosynthesis CL(22:5(4Z,7Z,10Z,13Z,16Z)/22:5(4Z,7Z,10Z,13Z,16Z)/22:5(7Z,10Z,13Z,16Z,19Z)/16:1(9Z)) (SMP0080174, PW081190)

Organism: Bos taurus
Category: Metabolic

## Description
Cardiolipin (CL) is an important component of the inner mitochondrial membrane where it constitutes about 20% of the total lipid composition. It is essential for the optimal function of numerous enzymes that are involved in mitochondrial energy metabolism. (Wikipedia) Cardiolipin biosynthesis occurs mainly in the mitochondria, but there also exists an alternative synthesis route for CDP-diacylglycerol that takes place in the endoplasmic reticulum. This second route may supplement this pathway. All membrane-localized enzymes are coloured dark green in the image. First, dihydroxyacetone phosphate (or glycerone phosphate) from glycolysis is used by the cytosolic enzyme glycerol-3-phosphate dehydrogenase [NAD(+)] to synthesize sn-glycerol 3-phosphate. Second, the mitochondrial outer membrane enzyme glycerol-3-phosphate acyltransferase esterifies an acyl-group to the sn-1 position of sn-glycerol 3-phosphate to form 1-acyl-sn-glycerol 3-phosphate (lysophosphatidic acid or LPA). Third, the enzyme 1-acyl-sn-glycerol-3-phosphate acyltransferase converts LPA into phosphatidic acid (PA or 1,2-diacyl-sn-glycerol 3-phosphate) by esterifying an acyl-group to the sn-2 position of the glycerol backbone. PA is then transferred to the inner mitochondrial membrane to continue cardiolipin synthesis. Fourth, magnesium-dependent phosphatidate cytidylyltransferase catalyzes the conversion of PA into CDP-diacylglycerol. Fifth, CDP-diacylglycerol--glycerol-3-phosphate 3-phosphatidyltransferase synthesizes phosphatidylglycerophosphate (PGP). Sixth, phosphatidylglycerophosphatase and protein-tyrosine phosphatase dephosphorylates PGP to form phosphatidylglycerol (PG). Last, cardiolipin synthase catalyzes the synthesis of cardiolipin by transferring a phosphatidyl group from a second CDP-diacylglycerol to PG. It requires a divalent metal cation cofactor.

## Reactions and transport
1. NADH + Dihydroxyacetone phosphate + Hydrogen Ion => NAD + Glycerol 3-phosphate; catalysed by Glycerol-3-phosphate dehydrogenase [NAD(+)], cytoplasmic (GPD1)
2. Osbondoyl-CoA + Glycerol 3-phosphate => Coenzyme A + LPA(22:5(4Z,7Z,10Z,13Z,16Z)/0:0); catalysed by Dihydroxyacetone phosphate acyltransferase (GNPAT)
3. Osbondoyl-CoA + LPA(22:5(4Z,7Z,10Z,13Z,16Z)/0:0) => Coenzyme A + PA(22:5(4Z,7Z,10Z,13Z,16Z)/22:5(4Z,7Z,10Z,13Z,16Z)); catalysed by 1-acyl-sn-glycerol-3-phosphate acyltransferase delta (AGPAT4)
4. Transport: PA(22:5(4Z,7Z,10Z,13Z,16Z)/22:5(4Z,7Z,10Z,13Z,16Z)) [Mitochondrial Outer Membrane] => PA(22:5(4Z,7Z,10Z,13Z,16Z)/22:5(4Z,7Z,10Z,13Z,16Z)) [Mitochondrial Inner Membrane]
5. Cytidine triphosphate + PA(22:5(4Z,7Z,10Z,13Z,16Z)/22:5(4Z,7Z,10Z,13Z,16Z)) => CDP-DG(22:5(4Z,7Z,10Z,13Z,16Z)/22:5(4Z,7Z,10Z,13Z,16Z)) + Pyrophosphate; catalysed by Phosphatidate cytidylyltransferase 2 (CDS2); EC 2.7.7.41
6. CDP-DG(22:5(4Z,7Z,10Z,13Z,16Z)/22:5(4Z,7Z,10Z,13Z,16Z)) + Glycerol 3-phosphate => Cytidine monophosphate + PGP(22:5(4Z,7Z,10Z,13Z,16Z)/22:5(4Z,7Z,10Z,13Z,16Z)); catalysed by CDP-diacylglycerol--glycerol-3-phosphate 3-phosphatidyltransferase, mitochondrial (PGS1); EC 2.7.8.5
7. Water + PGP(22:5(4Z,7Z,10Z,13Z,16Z)/22:5(4Z,7Z,10Z,13Z,16Z)) => Phosphate + PG(22:5(4Z,7Z,10Z,13Z,16Z)/22:5(4Z,7Z,10Z,13Z,16Z)); catalysed by Protein tyrosine phosphatase, mitochondrial 1 (PTPMT1)
8. CDP-DG(22:5(7Z,10Z,13Z,16Z,19Z)/16:1(9Z)) + PG(22:5(4Z,7Z,10Z,13Z,16Z)/22:5(4Z,7Z,10Z,13Z,16Z)) => Cytidine monophosphate + CL(22:5(4Z,7Z,10Z,13Z,16Z)/22:5(4Z,7Z,10Z,13Z,16Z)/22:5(7Z,10Z,13Z,16Z,19Z)/16:1(9Z)); catalysed by CRLS1 protein (CRLS1)

## Linked pathways
Glycolysis via Dihydroxyacetone phosphate

## Proteins
Glycerol-3-phosphate dehydrogenase [NAD(+)], cytoplasmic (GPD1, Q5EA88); Phosphatidate cytidylyltransferase 2 (CDS2, A0JNC1); Dihydroxyacetone phosphate acyltransferase (GNPAT, A4IF87); CDP-diacylglycerol--glycerol-3-phosphate 3-phosphatidyltransferase, mitochondrial (PGS1, Q2KJ28); CRLS1 protein (CRLS1, A5PJS7); Protein tyrosine phosphatase, mitochondrial 1 (PTPMT1, Q2NKZ7); 1-acyl-sn-glycerol-3-phosphate acyltransferase delta (AGPAT4, Q5E9R2)

## Metabolites
CDP-DG(22:5(4Z,7Z,10Z,13Z,16Z)/22:5(4Z,7Z,10Z,13Z,16Z)); CDP-DG(22:5(7Z,10Z,13Z,16Z,19Z)/16:1(9Z)); CL(22:5(4Z,7Z,10Z,13Z,16Z)/22:5(4Z,7Z,10Z,13Z,16Z)/22:5(7Z,10Z,13Z,16Z,19Z)/16:1(9Z)); Coenzyme A; Cytidine monophosphate; Cytidine triphosphate; Dihydroxyacetone phosphate; Glycerol 3-phosphate; Hydrogen Ion; LPA(22:5(4Z,7Z,10Z,13Z,16Z)/0:0); NAD; NADH; Osbondoyl-CoA; PA(22:5(4Z,7Z,10Z,13Z,16Z)/22:5(4Z,7Z,10Z,13Z,16Z)); PG(22:5(4Z,7Z,10Z,13Z,16Z)/22:5(4Z,7Z,10Z,13Z,16Z)); PGP(22:5(4Z,7Z,10Z,13Z,16Z)/22:5(4Z,7Z,10Z,13Z,16Z)); Phosphate; Pyrophosphate; Water